iJL208 with inactive CHTNDAe (jclachance/iJL208): Pentose Phosphate Pathway
Organism: an organism or community that the file does not name
5 reactions and 5 genes.

1. 6-phosphogluconolactonase (PGL), EC 3.1.1.31
   6-phospho-D-glucono-1,5-lactone + H2O -> 6-Phospho-D-gluconate + H+  (cytosol)
   Genes: Mfl031 Closed in the default model.

2. ribose-5-phosphate isomerase (RPI), EC 5.3.1.6
   alpha-D-Ribose 5-phosphate <-> D-Ribulose 5-phosphate  (cytosol)
   Genes: Mfl105

3. ribulose 5-phosphate 3-epimerase (RPE), EC 5.1.3.1
   D-Ribulose 5-phosphate <-> D-Xylulose 5-phosphate  (cytosol)
   Genes: Mfl223 or Mfl640

4. transketolase (TKT1), EC 2.2.1.1
   alpha-D-Ribose 5-phosphate + D-Xylulose 5-phosphate -> Glyceraldehyde 3-phosphate + Sedoheptulose 7-phosphate  (cytosol)
   Genes: Mfl349 Closed in the default model.

5. transketolase (TKT2), EC 2.2.1.1
   D-Erythrose 4-phosphate + D-Xylulose 5-phosphate -> D-Fructose 6-phosphate + Glyceraldehyde 3-phosphate  (cytosol)
   Genes: Mfl349 Closed in the default model.

Genes: Mfl031, Mfl223, Mfl640, Mfl105, Mfl349